A KEGG organism pathway
Organism: Staphylococcus aureus subsp. aureus JH1 (MRSA/VSSA) (Prokaryotes > Bacteria > Bacilli > Staphylococcus)
The steps and any description are KEGG's general ones. This genome's genes are matched to them by orthology.

Reactions:
Glutaryl-CoA => Crotonoyl-CoA. Glutaryl-CoA + Electron-transferring flavoprotein <=> Crotonoyl-CoA + Reduced electron-transferring flavoprotein + CO2 (R02488, EC 1.3.8.6). Catalysed by glutaryl-CoA dehydrogenase: SaurJH1_0223.
Acetoacetyl-CoA => Acetyl-CoA. 2 Acetyl-CoA <=> CoA + Acetoacetyl-CoA (R00238, EC 2.3.1.9). Catalysed by acetyl-CoA C-acetyltransferase: SaurJH1_0412, SaurJH1_0613.
[Dihydrolipoyllysine-residue succinyltransferase] S-glutaryldihydrolipoyllysine => Glutaryl-CoA. Glutaryl-CoA + Enzyme N6-(dihydrolipoyl)lysine <=> CoA + [Dihydrolipoyllysine-residue succinyltransferase] S-glutaryldihydrolipoyllysine (R02571, EC 2.3.1.61). Catalysed by 2-oxoglutarate dehydrogenase E2 component (dihydrolipoamide succinyltransferase): SaurJH1_1502.
Enzyme N6-(dihydrolipoyl)lysine => Enzyme N6-(lipoyl)lysine. Enzyme N6-(dihydrolipoyl)lysine + NAD+ <=> Enzyme N6-(lipoyl)lysine + NADH + H+ (R07618, EC 1.8.1.4). Catalysed by dihydrolipoyl dehydrogenase: SaurJH1_1178, SaurJH1_1610.
D-Lysine <=> 6-Amino-2-oxohexanoate. D-Lysine + 2-Oxo acid <=> 6-Amino-2-oxohexanoate + D-Amino acid (R02851, EC 2.6.1.21). Catalysed by D-alanine transaminase: SaurJH1_1840.
4-Trimethylammoniobutanal => 4-Trimethylammoniobutanoate. 4-Trimethylammoniobutanal + NAD+ + H2O <=> 4-Trimethylammoniobutanoate + NADH + H+ (R03283, EC 1.2.1.3). Catalysed by aldehyde dehydrogenase (NAD+): SaurJH1_2196, SaurJH1_0158.

The pathway described above: Lysine degradation - Staphylococcus aureus subsp. aureus JH1 (MRSA/VSSA)
KEGG pathway sah00310
Class: Metabolism > Amino acid metabolism
